148 (SBRG/bigg_models): Transport Outer Membrane Porin
Organism: an organism or community that the file does not name
20 reactions and 5 genes.

- 2-Deoxy-D-ribose [extracellular] ⇌ 2-Deoxy-D-ribose [periplasm]. Deoxyribose transport via diffusion extracellular to periplasm, encoded by EcSMS35_0295 or EcSMS35_1776 or EcSMS35_2364.
- 3-Phospho-D-glycerate [extracellular] ⇌ 3-Phospho-D-glycerate [periplasm]. 3 Phospho D glycerate transport via diffusion extracellular to periplasm, encoded by EcSMS35_0295 or EcSMS35_1776 or EcSMS35_2364.
- Salmochelin-SX [extracellular] ⇌ Salmochelin-SX [periplasm]. Salmochelin SX via diffusion extracellular to periplasm, encoded by EcSMS35_0295 or EcSMS35_1776 or EcSMS35_2364.
- Isocitrate [extracellular] ⇌ Isocitrate [periplasm]. Citrate transport via diffusion extracellular to periplasm, encoded by EcSMS35_0295 or EcSMS35_1776 or EcSMS35_2364.
- L-Cystine [extracellular] ⇌ L-Cystine [periplasm]. L cystine transport via diffusion extracellular to periplasm, encoded by EcSMS35_0295 or EcSMS35_1776 or EcSMS35_2364.
- Oxaloacetate [extracellular] ⇌ Oxaloacetate [periplasm]. Oxaloacetate transport via diffusion extracellular to periplasm (EC 5.3.2.2), encoded by EcSMS35_1776 or EcSMS35_0295 or EcSMS35_2364.
- Tetrathionate [extracellular] ⇌ Tetrathionate [periplasm]. Tetrathionate transport via diffusion extracellular to periplasm, encoded by EcSMS35_0295 or EcSMS35_1776 or EcSMS35_2364.
- D-Tagatose [extracellular] ⇌ D-Tagatose [periplasm]. D Tagatose transport via diffusion extracellular to periplasm, encoded by EcSMS35_0295 or EcSMS35_1776 or EcSMS35_2364.
- cis-Aconitate [extracellular] ⇌ cis-Aconitate [periplasm]. Cisaconitat transport via diffusion extracellular to periplasm, encoded by EcSMS35_0295 or EcSMS35_1776 or EcSMS35_2364.
- Aminoimidazole-riboside [extracellular] ⇌ Aminoimidazole-riboside [periplasm]. Aminoimidazole riboside transport via diffusion extracellular to periplasm, encoded by EcSMS35_0295 or EcSMS35_1776 or EcSMS35_2364.
- 2-Aminoethylphosphonate [extracellular] ⇌ 2-Aminoethylphosphonate [periplasm]. AEP transport via diffusion extracellular to periplasm, encoded by EcSMS35_0295 or EcSMS35_1776 or EcSMS35_2364.
- D-Glycerate-2-phosphate [extracellular] ⇌ D-Glycerate-2-phosphate [periplasm]. D Glycerate 2 phosphate transport via diffusion extracellular to periplasm, encoded by EcSMS35_0295 or EcSMS35_1776 or EcSMS35_2364.
- Formamide [extracellular] ⇌ Formamide [periplasm]. Formamide transport via diffusion extracellular to periplasm, encoded by EcSMS35_0295 or EcSMS35_1776 or EcSMS35_2364.
- cellobiose [extracellular] ⇌ Cellobiose [periplasm]. Cellobiose transport transport via diffusion extracellular to periplasm, encoded by EcSMS35_0295 or EcSMS35_2191 or EcSMS35_1776 or EcSMS35_2364.
- Cellobiose [periplasm] → Cellobiose [cytosol]. Cellobiose transport via permease, encoded by EcSMS35_1636.
- 3 Hydroxyphenylacetic acid [extracellular] ⇌ 3 Hydroxyphenylacetic acid [periplasm]. 3 hydroxyphenylacetic acid transport via diffusion extracellular to periplasm, encoded by EcSMS35_0295 or EcSMS35_2191 or EcSMS35_1776 or EcSMS35_2364.
- D Galactosamine [extracellular] ⇌ D Galactosamine [periplasm]. D Galactosamine transport transport via diffusion extracellular to periplasm, encoded by EcSMS35_0295 or EcSMS35_2191 or EcSMS35_1776 or EcSMS35_2364.
- Salicin [extracellular] ⇌ Salicin [periplasm]. Salicin transport transport via diffusion extracellular to periplasm, encoded by EcSMS35_0295 or EcSMS35_2191 or EcSMS35_1776 or EcSMS35_2364.
- Salicin [periplasm] → Salicin [cytosol]. Salicin transport via permease, encoded by EcSMS35_1636.
- Raffinose [extracellular] ⇌ Raffinose [periplasm]. Raffinose transport transport via diffusion extracellular to periplasm, encoded by EcSMS35_0295 or EcSMS35_2191 or EcSMS35_1776 or EcSMS35_2364.

Genes: EcSMS35_0295, EcSMS35_1776, EcSMS35_2364, EcSMS35_2191, EcSMS35_1636